Drug metabolism - cytochrome P450 in Streptococcus pyogenes Alab49
Subsystem of 487215.4 (emmamglass/PATHGENN), a genome-scale metabolic model of Streptococcus pyogenes Alab49. It holds 4 reactions and 4 genes.
The model file names no subsystems; reactions are grouped by the subsystem or pathway that their identifiers have in BiGG, VMH, KEGG or MetaCyc, so a group may be only a fragment of its pathway.
Identifiers like std:SPPN_10495 are KEGG genes, often of other species, which seem to stand in for this genome's matching genes.

reaction | equation | compartment | EC | gene rule | PMID
2-phenyl-1,3-propanediol monocarbamate:NAD+ oxidoreductase | 2-Phenyl-1,3-propanediol monocarbamate + NAD <-> 3-Carbamoyl-2-phenylpropionaldehyde + NADH + H+ | cytosol | 1.1.1.1 | std:SPPN_10495 or spg:SpyM3_0037 | -
4-hydroxy-5-phenyltetrahydro-1,3-oxazin-2-one:NAD+ oxidoreductase | 4-Hydroxy-5-phenyltetrahydro-1,3-oxazin-2-one + NAD -> 5-Phenyl-1,3-oxazinane-2,4-dione + NADH + H+ | cytosol | 1.1.1.1 | std:SPPN_10495 or spg:SpyM3_0037 | -
alcophosphamide:NAD+ oxidoreductase | Aldophosphamide + NADH + H+ <-> Alcophosphamide + NAD | cytosol | 1.1.1.1 | std:SPPN_10495 or spg:SpyM3_0037 | -
4-Glutathionyl Cyclophosphamide Hydrolase | GSH + Aldophosphamide <-> 4-Glutathionyl cyclophosphamide + H2O | cytosol | 2.5.1.18 | sar:SAR0971 or spg:SpyM3_0631 | -

Genes: std:SPPN_10495, spg:SpyM3_0037, sar:SAR0971, spg:SpyM3_0631